One subsystem of AGORA2 Bifidobacterium animalis subsp lactis HN019, a genome-scale metabolic model of Bifidobacterium animalis subsp lactis HN019, version 2.01: 50 reactions and 41 genes.

- AMP + ATP ⇌ 2 ADP in the cytosol. Adenylate Kinase (EC 2.7.4.3), encoded by 486409.3.631_17.peg. Rhea 12976; KEGG R00127; MetaNetX MNXR95450.
- AMP + dTTP ⇌ ADP + dTDP in the cytosol. adenylate kinase (dTTP), encoded by 486409.3.631_17.peg.
- AMP + triphosphate(5-) ⇌ ADP + Diphosphate in the cytosol. adenylate kinase (Inorganic triphosphate) (EC 2.7.4.3), encoded by WP_004217783.1 or WP_004268609.1 or BIFLAC_RS03180. MetaNetX MNXR480.
- AMP + GTP ⇌ ADP + GDP in the cytosol. Adentylate Kinase (GTP) (EC 2.7.4.10, 2.7.4.4), encoded by 486409.3.631_17.peg. MetaNetX MNXR95452.
- ATP → 3,5-cyclic AMP(1-) + Diphosphate in the cytosol. Adenylate Cyclase (EC 4.6.1.1), encoded by BIFLAC_RS04435 or BIFLAC_RS04435. Rhea 15392; KEGG R00089; MetaNetX MNXR95444.
- ADPribose + Water → AMP + 2 proton + alpha-D-Ribose 5-phosphate in the cytosol. ADPribose Diphosphatase (EC 3.6.1.13), encoded by BIFLAC_RS00740 or WP_004218703.1 or BIFLAC_RS04125 or BIFLAC_RS00760 or WP_004217753.1 or WP_004218680.1. MetaNetX MNXR95480.
- L-aspartate + GTP + IMP → N6-(1,2-Dicarboxyethyl)-AMP + GDP + 2 proton + hydrogenphosphate in the cytosol. Adenylosuccinate Synthase (EC 6.3.4.4), encoded by 486409.3.916.peg. Rhea 15756; KEGG R01135; MetaNetX MNXR95495.
- Water + adenosine 3,5-bismonophosphate(4-) → AMP + hydrogenphosphate in the cytosol. 3, 5-Bisphosphate Nucleotidase (EC 3.1.3.7, 3.1.3.97), no gene assigned. Rhea 10043; KEGG R00188; MetaNetX MNXR96321.
- Cytidine + ITP(3-) → CMP + proton + IDP(3-) in the cytosol. ITPcytidine 5-phosphotransferase (EC 2.7.4.14), encoded by BIFLAC_RS01590. MetaNetX MNXR73711.
- ATP + CMP ⇌ ADP + CDP in the cytosol. Cytidylate Kinase (CMP) (EC 2.7.4.14, 2.7.4.25), encoded by BIFLAC_RS01590. Rhea 11603; KEGG R00512; MetaNetX MNXR97047.
- AMP + CTP ⇌ ADP + CDP in the cytosol. adenylate kinase (CTP), encoded by 486409.3.631_17.peg.
- CDP + Reduced thioredoxin → dCDP + Water + Oxidized thioredoxin in the cytosol. Ribonucleoside-Diphosphate Reductase (CDP) (EC 1.17.4.1), encoded by BIFLAC_RS02800 and BIFLAC_RS02795 and BIFLAC_RS02805. KEGG R02024; MetaNetX MNXR104064.
- AMP + dCTP ⇌ ADP + dCDP in the cytosol. adenylate kinase (dCTP), encoded by 486409.3.631_17.peg.
- ATP + dCMP ⇌ ADP + dCDP in the cytosol. Cytidylate Kinase (dCMP) (EC 2.7.4.13, 2.7.4.14, 2.7.4.25), encoded by BIFLAC_RS01590. Rhea 25097; KEGG R01665; MetaNetX MNXR97053.
- ATP + dGMP ⇌ ADP + dGDP in the cytosol. Deoxyguanylate Kinase (dGMP:ATP) (EC 2.7.4.12, 2.7.4.13, 2.7.4.8), encoded by (WP_004218887.1 or BIFLAC_RS06315) or (BIFLAC_RS06315 or WP_004218887.1). Rhea 12700; KEGG R02090; MetaNetX MNXR97320.
- AMP + dGTP ⇌ ADP + dGDP in the cytosol. adenylate kinase (dGTP), encoded by 486409.3.631_17.peg.
- Water + IMP + Nicotinamide adenine dinucleotide → proton + Nicotinamide adenine dinucleotide - reduced + Xanthosine 5-phosphate in the cytosol. IMP Dehydrogenase (EC 1.1.1.205), encoded by 486409.3.160_19.peg. Rhea 11711; KEGG R01130; MetaNetX MNXR100830.
- ATP + L-glutamine + Water + Xanthosine 5-phosphate → AMP + L-glutamate + GMP + 2 proton + Diphosphate in the cytosol. GMP Synthase (EC 6.3.5.2), encoded by 486409.3.1165_17.peg or 486409.3.353_17.peg. Rhea 11683; KEGG R01231; MetaNetX MNXR100384.
- ATP + GMP ⇌ ADP + GDP in the cytosol. Guanylate Kinase (GMP:ATP) (EC 2.7.4.8), encoded by (WP_004218887.1 or BIFLAC_RS06315) or (BIFLAC_RS06315 or WP_004218887.1). Rhea 20783; KEGG R00332; MetaNetX MNXR100144.
- dATP + GMP ⇌ dADP + GDP in the cytosol. guanylate kinase (GMPdATP) (EC 2.7.4.8), encoded by BIFLAC_RS06315 or WP_004218887.1. MetaNetX MNXR69139.
- AMP + dATP ⇌ ADP + dADP in the cytosol. adenylate kinase (dATP), encoded by 486409.3.631_17.peg.
- ATP + dAMP(2-) ⇌ ADP + dADP in the cytosol. ATP:AMP Phosphotransferase Ec:2.7.4.11, encoded by WP_004268609.1 or BIFLAC_RS03180 or WP_004217783.1. MetaNetX MNXR68634.
- GMP + Water → Guanosine + hydrogenphosphate in the cytosol. 5-Nucleotidase (GMP) (EC 3.1.3.5), encoded by BIFLAC_RS03480 or WP_004268732.1. Rhea 27717; KEGG R01227; MetaNetX MNXR100381.
- Guanosine + Water → Guanine + D-ribose in the cytosol. Guanosine ribohydrolase (EC 3.2.2.1), encoded by BIFLAC_RS05235 or BIFLAC_RS07225 or BIFLAC_RS06920. MetaNetX MNXR69180.
- Guanosine + Water + proton ⇌ Ammonium + xanthosine in the cytosol. Guanosine Aminohydrolase (EC 3.5.4.15), encoded by WP_004269090.1 or BIFLAC_RS01720. KEGG R02145; MetaNetX MNXR105466.
- Water + xanthosine → D-ribose + Xanthine in the cytosol. Xanthosine hydrolase (EC 3.2.2.8), encoded by BIFLAC_RS06920 or BIFLAC_RS07225 or BIFLAC_RS05235. MetaNetX MNXR70077.
- Water + Xanthosine 5-phosphate → hydrogenphosphate + xanthosine in the cytosol. 5-Nucleotidase (XMP) (EC 3.1.3.5), encoded by WP_004268732.1 or BIFLAC_RS03480. Rhea 28533; KEGG R02719; MetaNetX MNXR102029.
- Water + Inosine → Hypoxanthine + D-ribose in the cytosol. Inosine hydrolase (EC 3.2.2.8), encoded by BIFLAC_RS07225 or BIFLAC_RS06920 or BIFLAC_RS05235. MetaNetX MNXR69281.
- ATP + Nucleoside phosphate ⇌ ADP + Nucleoside diphosphate in the cytosol. ATP:nucleoside-phosphate phosphotransferase, encoded by WP_004218887.1 or BIFLAC_RS06315.
- dAMP(2-) + Water → 2-deoxyadenosine + hydrogenphosphate in the cytosol. 5-Nucleotidase (dAMP) (EC 3.1.3.5, 3.1.3.89), encoded by BIFLAC_RS03480 or WP_004268732.1. Rhea 29374; KEGG R02088; MetaNetX MNXR102036.
- 2-deoxyadenosine + Water + proton → Deoxyinosine + Ammonium in the cytosol. Deoxyadenosine Deaminase (EC 3.5.4.4), encoded by BIFLAC_RS00850 or WP_004217788.1. Rhea 28193; KEGG R02556; MetaNetX MNXR97076.
- AMP + Water → Adenosine + hydrogenphosphate in the cytosol. 5-Nucleotidase (AMP) (EC 3.1.3.5), encoded by BIFLAC_RS03480 or WP_004268732.1. Rhea 29378; KEGG R00183; MetaNetX MNXR102037.
- Adenosine + ATP → ADP + AMP + proton in the cytosol. Adenosine Kinase (EC 2.7.1.20, 2.7.1.74), encoded by WP_004217748.1 or BIFLAC_RS00715. Rhea 20827; KEGG R00185; MetaNetX MNXR95456.
- dGMP + Water → Deoxyguanosine + hydrogenphosphate in the cytosol. 5-Nucleotidase (dGMP) (EC 3.1.3.5, 3.1.3.89), encoded by WP_004268732.1 or BIFLAC_RS03480. Rhea 29382; KEGG R01968; MetaNetX MNXR102038.
- ADP + Reduced thioredoxin → dADP + Water + Oxidized thioredoxin in the cytosol. Ribonucleoside-Diphosphate Reductase (ADP) (EC 1.17.4.1), encoded by BIFLAC_RS02800 and BIFLAC_RS02805 and BIFLAC_RS02795. KEGG R02017; MetaNetX MNXR104060.
- GDP + Reduced thioredoxin → dGDP + Water + Oxidized thioredoxin in the cytosol. Ribonucleoside-Diphosphate Reductase (GDP) (EC 1.17.4.1), encoded by BIFLAC_RS02795 and BIFLAC_RS02805 and BIFLAC_RS02800. KEGG R02019; MetaNetX MNXR104062.
- Reduced thioredoxin + UDP → dUDP + Water + Oxidized thioredoxin in the cytosol. Ribonucleoside-Diphosphate Reductase (UDP) (EC 1.17.4.1), encoded by BIFLAC_RS02805 and BIFLAC_RS02795 and BIFLAC_RS02800. KEGG R02018; MetaNetX MNXR104066.
- AMP + dUTP ⇌ ADP + dUDP in the cytosol. adenylate kinase (dUTP), encoded by 486409.3.631_17.peg.
- ATP + dUMP ⇌ ADP + dUDP in the cytosol. ATP:dUMP Phosphotransferase (EC 3.2.1.18), encoded by (WP_004218887.1 or BIFLAC_RS06315) or WP_004219308.1. MetaNetX MNXR70065.
- ATP + Reduced thioredoxin → dATP + Water + Oxidized thioredoxin in the cytosol. ribonucleoside-triphosphate reductase (ATP) (EC 1.17.4.2), encoded by BIFLAC_RS03870. KEGG R02014; MetaNetX MNXR104070.
- GTP + Reduced thioredoxin → dGTP + Water + Oxidized thioredoxin in the cytosol. ribonucleoside-triphosphate reductase (GTP) (EC 1.17.4.2), encoded by BIFLAC_RS03870. KEGG R02020; MetaNetX MNXR104073.
- dUMP + 5,10-Methylenetetrahydrofolate → 7,8-Dihydrofolate + dTMP in the cytosol. Thymidylate Synthase (EC 2.1.1.45), encoded by 486409.3.684_20.peg. KEGG R02101; MetaNetX MNXR104889.
- ATP + dTMP → ADP + dTDP in the cytosol. DTMP Kinase (EC 2.7.4.12, 2.7.4.13, 2.7.4.9), encoded by BIFLAC_RS07715 or WP_004219308.1. Rhea 13520; KEGG R02094; MetaNetX MNXR97804.
- ATP + UMP ⇌ ADP + UDP in the cytosol. UMP Kinase (EC 2.7.4.14, 2.7.4.22, 2.7.4.4), encoded by (WP_004268609.1 or BIFLAC_RS03180 or WP_004217783.1) or (BIFLAC_RS06315 or WP_004218887.1). KEGG R00158; MetaNetX MNXR105118.
- ATP + Ammonium + UTP → ADP + CTP + 2 proton + hydrogenphosphate in the cytosol. CTP Synthase (NH3) (EC 6.3.4.2), encoded by (BIFLAC_RS01035 or WP_004268563.1) or (WP_004218073.1 or BIFLAC_RS02010). Rhea 16600; KEGG R00571; MetaNetX MNXR96944.
- CTP + Water + proton → Ammonium + UTP in the cytosol. dCTP deaminase (EC 3.5.4.13), encoded by WP_004218977.1. MetaNetX MNXR82167.
- Reduced thioredoxin + UTP → dUTP + Water + Oxidized thioredoxin in the cytosol. ribonucleoside-triphosphate reductase (UTP) (EC 1.17.4.2), encoded by BIFLAC_RS03870. KEGG R02023; MetaNetX MNXR104079.
- AMP + UTP ⇌ ADP + UDP in the cytosol. Uridine triphosphate:AMP phosphotransferase (EC 2.7.4.10), encoded by 486409.3.631_17.peg. MetaNetX MNXR73615.
- CTP + Reduced thioredoxin → dCTP + Water + Oxidized thioredoxin in the cytosol. ribonucleoside-triphosphate reductase (CTP) (EC 1.17.4.2), encoded by BIFLAC_RS03870. KEGG R02022; MetaNetX MNXR104076.
- dCTP + Water + proton → dUTP + Ammonium in the cytosol. dCTP deaminase (EC 3.5.4.13), encoded by WP_004218977.1. Rhea 22683; KEGG R02325; MetaNetX MNXR97201.

Genes: 486409.3.631_17.peg, WP_004217783.1, WP_004268609.1, BIFLAC_RS03180, BIFLAC_RS04435, WP_004217748.1, BIFLAC_RS00715, BIFLAC_RS00740, WP_004218703.1, BIFLAC_RS04125, BIFLAC_RS00760, WP_004217753.1, WP_004218680.1, 486409.3.916.peg, BIFLAC_RS01035, WP_004268563.1, WP_004218073.1, BIFLAC_RS02010, BIFLAC_RS01590, BIFLAC_RS00850, WP_004217788.1, WP_004218977.1, WP_004218887.1, BIFLAC_RS06315, BIFLAC_RS07715, WP_004219308.1, 486409.3.1165_17.peg, 486409.3.353_17.peg, BIFLAC_RS05235, BIFLAC_RS07225, BIFLAC_RS06920, 486409.3.160_19.peg, WP_004268732.1, BIFLAC_RS03480, BIFLAC_RS02800, BIFLAC_RS02805, BIFLAC_RS02795, BIFLAC_RS03870, 486409.3.684_20.peg, WP_004269090.1, BIFLAC_RS01720

Subsystem: Nucleotide interconversion